Sphingolipid metabolism in Aeromonas hydrophila SNUFPC A8
Subsystem of AGORA2 Aeromonas hydrophila SNUFPC A8, a genome-scale metabolic model of Aeromonas hydrophila SNUFPC A8, version 2.01. It holds 6 reactions and 5 genes.

1. N-Acetyl-D-galactosaminyl-(N-acetylneuraminyl)-D-galactosyl-D-glucosylceramide Hydrolase (AGAGGCERH)
   N-Acetyl-D-galactosaminyl-1,4-beta-N-acetylneuraminyl-2,3-alpha-D- galactosyl-1,4-beta-D-glucosylceramide + H2O <-> N-acetylneuraminate + GA2  (cytosol)
   Genes: AH8_RS0101935 or AH8_RS0100050

2. (N-Acetylneuraminyl)-D-galactosyl-D-glucosylceramide hydrolase (DGALGCH)
   beta-D-Galactosyl-1,4-beta-D-glucosylceramide + N-acetylneuraminate <-> alpha-N-acetylneuraminosyl-(2->3)-beta-D-galactosyl-(1->4)-beta-D-glucosylceramide(1-) + H2O  (cytosol)
   Genes: AH8_RS0100050 or AH8_RS0101935

3. beta-D-Galactosyl-1,4-beta-D-glucosylceramide galactohydrolase (BGBGCGH)
   beta-D-Galactosyl-1,4-beta-D-glucosylceramide + H2O <-> D-Galactose + D-glucosyl-N-acylsphingosine  (cytosol)
   Genes: AH8_RS0112250

4. beta-D-Galactosyl-1,4-beta-D-glucosylceramide galactohydrolase (BGSLGCGH)
   beta-D-Galactosyl-1,4-beta-D-glucosylceramide + H2O <-> beta D-Galactose + D-glucosyl-N-acylsphingosine  (cytosol)
   Genes: AH8_RS0112250

5. Sphingomyelin Phosphodiesterase (HMR_0795), EC 3.1.4.12
   H2O + sphingomyelin betaine -> choline phosphate(1-) + N-acylsphingosine + H+  (cytosol)
   Genes: AH8_RS0106375 or WP_043145842.1

6. Sialidase, Cytosol (Neu2) (NEU21)
   N-acetylneuraminosyl-D-galactosyl-N-acetyl-D-galactosaminyl-(N-acetylneuraminosyl)-D-galactosyl-D-glucosylceramide dianion + H2O -> N-acetylneuraminate + ganglioside GM1  (cytosol)
   Genes: AH8_RS0100050 or AH8_RS0101935

Genes: AH8_RS0101935, AH8_RS0100050, AH8_RS0112250, AH8_RS0106375, WP_043145842.1